A KEGG organism pathway
Organism: Rhizobium leguminosarum bv. trifolii WSM1689 (Prokaryotes > Bacteria > Alphaproteobacteria > Rhizobium)
Genes are placed on KEGG's reference pathway by orthology. The organism may not use every step.

## Reactions
- L-4-Hydroxyphenylglycine + L-Arginine + L-Serine => Nocardicin G. 5 ATP + 3 L-4-Hydroxyphenylglycine + L-Arginine + L-Serine + H2O <=> 5 AMP + 5 Diphosphate + Nocardicin G + L-4-Hydroxyphenylglycyl-L-arginine (R10880). Catalysed by MbtH protein: RLEG3_07075.
- L-Aspartate => 4-Phospho-L-aspartate. ATP + L-Aspartate <=> ADP + 4-Phospho-L-aspartate (R00480, EC 2.7.2.4). Catalysed by aspartate kinase: RLEG3_30150.
- Sulfate => Adenylyl sulfate. ATP + Sulfate <=> Diphosphate + Adenylyl sulfate (R00529, EC 2.7.7.4). Catalysed by sulfate adenylyltransferase subunit 1: RLEG3_14815; sulfate adenylyltransferase subunit 2: RLEG3_14820.
- Pyruvate + L-Aspartate 4-semialdehyde => (2S,4S)-4-Hydroxy-2,3,4,5-tetrahydrodipicolinate. L-Aspartate 4-semialdehyde + Pyruvate <=> (2S,4S)-4-Hydroxy-2,3,4,5-tetrahydrodipicolinate + H2O (R10147, EC 4.3.3.7). Catalysed by 4-hydroxy-tetrahydrodipicolinate synthase: RLEG3_00555, RLEG3_07145, RLEG3_09000, RLEG3_09120, RLEG3_16085, RLEG3_24525, RLEG3_30865.
- (2S,4S)-4-Hydroxy-2,3,4,5-tetrahydrodipicolinate => 2,3,4,5-Tetrahydrodipicolinate. 2,3,4,5-Tetrahydrodipicolinate + NAD+ + H2O <=> (2S,4S)-4-Hydroxy-2,3,4,5-tetrahydrodipicolinate + NADH + H+ (R04198, EC 1.17.1.8). Catalysed by 4-hydroxy-tetrahydrodipicolinate reductase: RLEG3_23310, RLEG3_33375.
- (2S,4S)-4-Hydroxy-2,3,4,5-tetrahydrodipicolinate => 2,3,4,5-Tetrahydrodipicolinate. 2,3,4,5-Tetrahydrodipicolinate + NADP+ + H2O <=> (2S,4S)-4-Hydroxy-2,3,4,5-tetrahydrodipicolinate + NADPH + H+ (R04199, EC 1.17.1.8). Catalysed by 4-hydroxy-tetrahydrodipicolinate reductase: RLEG3_23310, RLEG3_33375.

## Other genes on the map
- RLEG3_32130: aspartate-semialdehyde dehydrogenase [K00133; EC 1.2.1.11]

## Compounds on the reference map, across all species
S-Adenosyl-L-methionine; Pyruvate; L-Aspartate; Sulfate; L-Arginine; L-Serine; L-Tyrosine; L-Threonine; Adenylyl sulfate; L-Aspartate 4-semialdehyde; Isonocardicin A; 3-(4-Hydroxyphenyl)pyruvate; Nocardicin E; Nocardicin A; 4-Phospho-L-aspartate; (S)-4-Hydroxymandelate; 4-Hydroxyphenylglyoxylate; 2,3,4,5-Tetrahydrodipicolinate; N-Acetyl-L-2-amino-6-oxopimelate; L-4-Hydroxyphenylglycine; SQ 26180; Nocardicin C; Isonocardicin C; Nocardicin G; (2S,4S)-4-Hydroxy-2,3,4,5-tetrahydrodipicolinate; C20911; C20912; C20913; C20914; C20915; C20916; Tabtoxin; Tabtoxinine-beta-lactam; Isotabtoxin; Tabtoxinine-delta-lactam; N1-Acetyl-tabtoxinine-beta-lactam; Sulfazecin; MM 42842; 3alpha-Hydroxy-3-aminoacylmonobactamic acid

This pathway is Monobactam biosynthesis - Rhizobium leguminosarum bv. trifolii WSM1689.
KEGG pathway rlb00261
Class: Metabolism > Biosynthesis of other secondary metabolites

Monobactams are beta-lactam antibiotics containing a monocyclic beta-lactam nucleus, which is structurally different from penicillin and cephalosporin core structures with another fused ring. This diagram shows biosynthesis of nocardicin A, a naturally occurring monobactam, via the pentapeptide formed by condensation of L-4-hydroxyphenylglycine (L-pHPG), L-arginine and L-serine. Other naturally occurring monobactams are also shown but the biosynthetic pathway is not yet fully characterized. Sulfazecin and other 3-aminomonobactamic acid derivatives are derived from serine or threonine, and tabtoxinine-beta-lactam is a phytotoxin. Aztreonam, a synthetic monobactam originally isolated as SQ 26,180 from Chromobacterium violaceum, is the first clinically used monobactam.

## Related pathways
- Alanine, aspartate and glutamate metabolism; Glycine, serine and threonine metabolism; Lysine biosynthesis; Phenylalanine, tyrosine and tryptophan biosynthesis
